One subsystem of 29391.22 (emmamglass/PATHGENN), a genome-scale metabolic model of Gemella morbillorum: 3 reactions and 6 genes.
The model file names no subsystems; reactions are grouped by the subsystem or pathway that their identifiers have in BiGG, VMH, KEGG or MetaCyc, so a group may be only a fragment of its pathway.
The model names genes by KEGG entries, such as gmo:NCTC11323_00619. These are probably homologs, not this organism's own genes.

1. ATP:riboflavin 5'-phosphotransferase, EC 2.7.1.26
   Riboflavin + ATP ⇌ FMN + ADP  (cytosol)
   Genes: gmo:NCTC11323_00619 or sbr:SY1_23010

2. ATP:FMN adenylyltransferase, EC 2.7.7.2
   ATP + FMN → FAD + PPi  (cytosol)
   Genes: gmo:NCTC11323_00619 or sbr:SY1_23010

3. 5-amino-6-(5-phosphoribitylamino)uracil phosphatase, EC 3.1.3.-, 3.1.3.104
   5-Amino-6--5-phosphoribitylaminouracil + H2O → 4--1-D-Ribitylamino-5-aminouracil + Phosphate  (cytosol)
   Genes: vpn:A21D_02729 or apak:AP3564_13615 or bha:BH0497 or hmn:HM131_02740

Genes: gmo:NCTC11323_00619, sbr:SY1_23010, vpn:A21D_02729, apak:AP3564_13615, bha:BH0497, hmn:HM131_02740

Subsystem: Riboflavin metabolism